One subsystem of AGORA2 Salmonella enterica subsp enterica serovar Enteritidis str CDC 2010K 1543, a genome-scale metabolic model of Salmonella enterica subsp enterica serovar Enteritidis str CDC 2010K 1543, version 2.01: 30 reactions and 24 genes.

1. 3-deoxy-D-manno-octulosonic-acid 8-phosphate synthease, reversible, EC 2.5.1.55
   D-Arabinose 5-phosphate + H2O + Phosphoenolpyruvate ⇌ 3-Deoxy-D-manno-octulosonate 8-phosphate + phosphate  (cytosol)
   Genes: SEEE1543_RS36090

2. 3-deoxy-manno-octulosonate-8-phosphatase, EC 3.1.3.45
   H2O + 3-Deoxy-D-manno-octulosonate 8-phosphate → 3-Deoxy-D-manno-2-octulosonate + phosphate  (cytosol)
   Genes: SEEE1543_RS45675

3. 3-deoxy-manno-octulosonate cytidylyltransferase, EC 2.7.7.38
   CTP + 3-Deoxy-D-manno-2-octulosonate → CMP-3-deoxy-D-manno-octulosonate + Diphosphate  (cytosol)
   Genes: SEEE1543_RS37895

4. 3-deoxy-D-manno-octulosonic acid transferase, EC 2.4.99.13
   CMP-3-deoxy-D-manno-octulosonate + KDO-lipid IV(A) ⇌ CMP + H+ + KDO(2)-lipid IV(A)  (cytosol)

5. Endotoxin Synthesis (lauroyl transferase), EC 2.3.1.-
   Dodecanoyl-ACP (n-C12:0ACP) + KDO(2)-lipid IV(A) → acyl carrier protein + KDO(2)-lipid IV(A) with laurate  (cytosol)
   Genes: SEEE1543_RS26320 or SEEE1543_RS32950 or SEEE1543_RS36775

6. Endotoxin Synthesis (myristoyl transferase), EC 2.3.1.-
   KDO(2)-lipid IV(A) with laurate + Myristoyl-ACP (n-C14:0ACP) → acyl carrier protein + KDO(2)-lipid (A)  (cytosol)

7. heptosyltransferase I (LPS core synthesis), EC 2.4.1.-
   ADP-L-glycero-D-manno-heptose + KDO(2)-lipid (A) → ADP + H+ + heptosyl-kdo2-lipidA  (cytosol)
   Genes: SEEE1543_RS40445

8. heptosyltransferase II (LPS core synthesis), EC 2.4.1.-
   ADP-L-glycero-D-manno-heptose + heptosyl-kdo2-lipidA → ADP + H+ + heptosyl-heptosyl-kdo2-lipidA  (cytosol)
   Genes: SEEE1543_RS40440

9. LPS heptose kinase I (LPS core synthesis), EC 2.7.1.166
   ATP + heptosyl-heptosyl-kdo2-lipidA → ADP + H+ + phospho-heptosyl-heptosyl-kdo2-lipidA  (cytosol)
   Genes: SEEE1543_RS40490

10. heptosyltransferase III (LPS core synthesis), EC 2.4.1.-
   ADP-L-glycero-D-manno-heptose + phospho-heptosyl-heptosyl-kdo2-lipidA → ADP + H+ + heptosyl-phospho-heptosyl-heptosyl-kdo2-lipidA  (cytosol)
   Genes: SEEE1543_RS40500

11. LPS heptose kinase II (LPS core synthesis), EC 2.7.1.167
   ATP + heptosyl-phospho-heptosyl-heptosyl-kdo2-lipidA → ADP + H+ + phospho-heptosyl-phospho-heptosyl-heptosyl-kdo2-lipidA  (cytosol)
   Genes: SEEE1543_RS40465

12. 3-deoxy-D-manno-octulosonic acid transferase III (LPS core biosynthesis), EC 2.4.99.12
   CMP-3-deoxy-D-manno-octulosonate + phospho-heptosyl-phospho-heptosyl-heptosyl-kdo2-lipidA → CMP + H+ + kdo-phospho-heptosyl-phospho-heptosyl-heptosyl-kdo2-lipidA  (cytosol)
   Genes: SEEE1543_RS40460

13. rhamnosyltransferase I (LPS core biosynthesis), EC 2.4.1.-
   dTDP-L-rhamnose + kdo-phospho-heptosyl-phospho-heptosyl-heptosyl-kdo2-lipidA → dTDP + H+ + inner core oligosaccharide lipid A (E coli)  (cytosol)

14. glucosyltransferase I (LPS core synthesis), EC 2.4.1.-
   inner core oligosaccharide lipid A (E coli) + UDPglucose → glucosyl-inner core oligosaccharide lipid A + H+ + UDP  (cytosol)
   Genes: SEEE1543_RS40495

15. galactosyltransferase I (LPS core synthesis), EC 2.4.1.-
   glucosyl-inner core oligosaccharide lipid A + UDPglucose → galactosyl-glucosyl-inner core oligosaccharide lipid A + H+ + UDP  (cytosol)
   Genes: SEEE1543_RS40480

16. glucosyltransferase II (LPS core synthesis), EC 2.4.1.-
   galactosyl-glucosyl-inner core oligosaccharide lipid A + UDPglucose → glucosyl-galactosyl-glucosyl-inner core oligosaccharide lipid A + H+ + UDP  (cytosol)
   Genes: SEEE1543_RS48200

17. glucosyltransferase III (LPS core synthesis), EC 2.4.1.-
   glucosyl-galactosyl-glucosyl-inner core oligosaccharide lipid A + UDPglucose → glucosyl-glucosyl-galactosyl-glucosyl-inner core oligosaccharide lipid A + H+ + UDP  (cytosol)

18. heptosyltransferase IV (LPS core synthesis), EC 2.4.1.56
   ADP-L-glycero-D-manno-heptose + glucosyl-glucosyl-galactosyl-glucosyl-inner core oligosaccharide lipid A → ADP + core oligosaccharide lipid A + H+  (cytosol)
   Genes: SEEE1543_RS40455

19. 3-deoxy-D-manno-octulosonic acid transferase, EC 2.4.99.12
   CMP-3-deoxy-D-manno-octulosonate + 2,3,23-Tetrakis(beta-hydroxymyristoyl)-D-glucosaminyl-1,6-beta-D-glucosamine 1,4-bisphosphate → CMP + H+ + KDO-lipid IV(A)  (cytosol)

20. sedoheptulose 7-phosphate isomerase (reversible), EC 5.3.1.-
   Sedoheptulose 7-phosphate ⇌ D-Glycero-D-manno-heptose 7-phosphate  (cytosol)

21. D-glycero-D-manno-heptose 7-phosphate kinase, EC 2.7.1.167, 2.7.7.70
   ATP + D-Glycero-D-manno-heptose 7-phosphate → ADP + D-Glycero-D-manno-heptose 1,7-bisphosphate + H+  (cytosol)

22. D-glycero-D-manno-heptose 1,7-bisphosphate phosphatase, EC 3.1.3.82, 3.1.3.83
   D-Glycero-D-manno-heptose 1,7-bisphosphate + H2O → D-Glycero-D-manno-heptose 1-phosphate + phosphate  (cytosol)
   Genes: SEEE1543_RS40225

23. D-glycero-D-manno-hepose 1-phosphate adenyltransferase, EC 2.7.1.167, 2.7.7.70
   ATP + D-Glycero-D-manno-heptose 1-phosphate + H+ → ADP-D-glycero-D-manno-heptose + Diphosphate  (cytosol)

24. ADP-D-glycero-D-manno-heptose epimerase, EC 5.1.3.20
   ADP-D-glycero-D-manno-heptose → ADP-L-glycero-D-manno-heptose  (cytosol)
   Genes: SEEE1543_RS40435

25. dTDP-4-dehydrorhamnose reductase, reversible, EC 1.1.1.133
   dTDP-4-dehydro-6-deoxy-L-mannose(2-) + H+ + NADPH ⇌ dTDP-L-rhamnose + NADP+  (cytosol)
   Genes: SEEE1543_RS32195

26. UDP-3-O-acetylglucosamine deacetylase, EC 3.5.1.108
   H2O + UDP-3-O-(3-hydroxytetradecanoyl)-N-acetylglucosamine → Acetate + UDP-3-O-(3-hydroxytetradecanoyl)-D-glucosamine  (cytosol)
   Genes: SEEE1543_RS39635

27. UDP-3-O-(3-hydroxymyristoyl)glucosamine acyltransferase, EC 2.3.1.191
   (R)-3-Hydroxytetradecanoyl-[acyl-carrier protein] + UDP-3-O-(3-hydroxytetradecanoyl)-D-glucosamine → acyl carrier protein + H+ + UDP-2,3-bis(3-hydroxytetradecanoyl)glucosamine  (cytosol)
   Genes: SEEE1543_RS40115

28. Lipid A disaccaride synthase, EC 2.4.1.182
   2,3-Bis(3-hydroxytetradecanoyl)-beta-D-glucosaminyl 1-phosphate + UDP-2,3-bis(3-hydroxytetradecanoyl)glucosamine → H+ + Lipid A Disaccharide + UDP  (cytosol)
   Genes: SEEE1543_RS40130

29. Tetraacyldisaccharide 4kinase, EC 2.7.1.130
   ATP + Lipid A Disaccharide → ADP + H+ + 2,3,23-Tetrakis(beta-hydroxymyristoyl)-D-glucosaminyl-1,6-beta-D-glucosamine 1,4-bisphosphate  (cytosol)
   Genes: SEEE1543_RS37910

30. UDP-sugar hydrolase, EC 3.6.1.45
   H2O + UDP-2,3-bis(3-hydroxytetradecanoyl)glucosamine → 2 H+ + 2,3-Bis(3-hydroxytetradecanoyl)-beta-D-glucosaminyl 1-phosphate + UMP  (cytosol)
   Genes: SEEE1543_RS29585

Genes: SEEE1543_RS40435, SEEE1543_RS26320, SEEE1543_RS32950, SEEE1543_RS36775, SEEE1543_RS40480, SEEE1543_RS40495, SEEE1543_RS48200, SEEE1543_RS40225, SEEE1543_RS40490, SEEE1543_RS40465, SEEE1543_RS40445, SEEE1543_RS40440, SEEE1543_RS40500, SEEE1543_RS40455, SEEE1543_RS37895, SEEE1543_RS45675, SEEE1543_RS36090, SEEE1543_RS40130, SEEE1543_RS40460, SEEE1543_RS32195, SEEE1543_RS37910, SEEE1543_RS40115, SEEE1543_RS39635, SEEE1543_RS29585

Subsystem: Lipopolysaccharide biosynthesis